One subsystem of Path2Models BMID000000142500, a genome-scale metabolic model of Streptococcus pyogenes A20: 6 reactions and 2 genes.
The model assigns no subsystems; reactions are grouped by the KEGG pathway of their KEGG reaction, so a group may be only a fragment of its pathway. Arrows are two-way because the pipeline did not curate directions.

1. ATP:pyridoxal 5'-phosphotransferase, EC 2.7.1.35
   H(+) + pyridoxamine 5'-phosphate(1-) + ADP <-> ATP + pyridoxaminium(1+)  (intracellular)
   Genes: A20_0959c or A20_1662c

2. pyridoxamine-5'-phosphate phosphohydrolase, EC 3.1.3.74
   H2O + pyridoxamine 5'-phosphate(1-) <-> pyridoxaminium(1+) + phosphate  (intracellular)
   Genes: A20_0959c or A20_1662c

3. ATP:pyridoxine 5'-phosphotransferase, EC 2.7.1.-, 2.7.1.35
   H(+) + pyridoxine 5'-phosphate(2-) + ADP <-> ATP + pyridoxine  (intracellular)
   Genes: A20_0959c or A20_1662c

4. pyridoxine-5'-phosphate phosphohydrolase, EC 3.1.3.74
   H2O + pyridoxine 5'-phosphate(2-) <-> pyridoxine + phosphate  (intracellular)
   Genes: A20_0959c or A20_1662c

5. ATP:pyridoxal 5'-phosphotransferase, EC 2.7.1.35
   H(+) + pyridoxal 5'-phosphate + ADP <-> ATP + pyridoxal  (intracellular)
   Genes: A20_0959c or A20_1662c

6. pyridoxal-5'-phosphate phosphohydrolase, EC 3.1.3.74
   pyridoxal + phosphate <-> pyridoxal 5'-phosphate + H2O  (intracellular)
   Genes: A20_0959c or A20_1662c

Subsystem: Vitamin B6 metabolism